Path2Models BMID000000142082: Benzoxazinoid biosynthesis
Organism: Nocardia brasiliensis ATCC 700358
1 reaction and 1 gene.
The model assigns no subsystems; reactions are grouped by the KEGG pathway of their KEGG reaction, so a group may be only a fragment of its pathway. Arrows are two-way because the pipeline did not curate directions.

1. (1S,2R)-1-C-(indol-3-yl)glycerol 3-phosphate D-glyceraldehyde-3-phosphate-lyase, EC 4.1.2.8, 4.2.1.20
   indole + D-glyceraldehyde 3-phosphate <=> (1S,2R)-1-C-(indol-3-yl)glycerol 3-phosphate(2-)  (intracellular)
   Genes: O3I_012420